C5-Branched dibasic acid metabolism in Corynebacterium pseudotuberculosis (strain I19)
Subsystem of Path2Models BMID000000142662, a genome-scale metabolic model of Corynebacterium pseudotuberculosis (strain I19). It holds 5 reactions and 5 genes.
The model assigns no subsystems; reactions are grouped by the KEGG pathway of their KEGG reaction, so a group may be only a fragment of its pathway. Arrows are two-way because the pipeline did not curate directions.

1. R03898 (MNXR15483_i), EC 4.2.1.35
   H2O + citraconate(2-) <=> D-erythro-3-methylmalate(2-)  (intracellular)
   Genes: CpI19_0910 or CpI19_0911

2. (2R,3S)-3-methylmalate:NAD+ oxidoreductase (MNXR14719_i), EC 1.1.1.85, 1.1.1.n5
   NADH(2-) + CO(2) + 2-oxobutanoate <=> D-erythro-3-methylmalate(2-) + NAD(+)  (intracellular)
   Genes: CpI19_0898

3. (R)-2-Methylmalate hydro-lyase (MNXR7636_i), EC 4.2.1.35
   H2O + citraconate(2-) <=> D-citramalate(2-)  (intracellular)
   Genes: CpI19_0910 or CpI19_0911

4. pyruvate:pyruvate acetaldehydetransferase (decarboxylating) (MNXR392_i), EC 2.2.1.6, 4.1.3.18
   H(+) + 2 pyruvate <=> CO(2) + 2-acetyllactate  (intracellular)
   Genes: CpI19_0892

5. 2-Acetolactate carboxy-lyase (MNXR391_i), EC 4.1.1.5
   H(+) + 2-acetyllactate <=> CO(2) + (R)-acetoin  (intracellular)
   Genes: CpI19_0787